Generic genome-scale metabolic model of Homo sapiens (QuantitativeBiology/ai-hackathon-humangem): Glycosphingolipid metabolism
Organism: Homo sapiens
25 reactions and 60 genes.

1. D-Glucosyl-N-acylsphingosine glucohydrolase (MAR00787), EC 3.2.1.45
   glucosylceramide pool + H2O => ceramide pool + glucose  (lysosome)
   Genes: GBA1 or SAPCD1

2. 3beta-Hydroxyandrost-5-en-17-one 3-sulfate sulfohydrolase (MAR00794), EC 3.1.6.2
   dehydroepiandrosterone sulfate + H2O => dehydroepiandrosterone + H+ + sulfate  (cytosol)
   Genes: STS

3. Sphingomyelin cholinephosphohydrolase (MAR00797), EC 3.1.4.12
   H2O + SM pool => ceramide pool + H+ + phosphocholine  (lysosome)
   Genes: SMPD3 or SMPD2 or SMPD4 or SMPD1 or ENPP7

4. beta-N-acetylhexosaminidase (globoside) (MAR00808), EC 3.2.1.52
   globoside + H2O => globotriaosylceramide + N-acetylgalactosamine  (lysosome)
   Genes: HEXB or HEXD or HEXA

5. alpha-galactosidase (globotriaosylceramide) (MAR00804), EC 3.2.1.22
   globotriaosylceramide + H2O => galactose + LacCer pool  (lysosome)
   Genes: GLA and PSAP
   Evidence: PMID 8804427, 10838196

6. beta-galactosidase (GM1) (MAR00832), EC 3.2.1.23
   GM1 + H2O => galactose + GM2  (lysosome)
   Genes: LCT and GLB1L and GLB1 and TMPPE

7. GM2 ganglioside activator (GM2) (MAR00835)
   GM2 + GM2A => GM2A-GM2  (lysosome)
   Genes: GM2A

8. beta-N-acetylhexosaminidase (GM2A-GM2) (MAR00836), EC 3.2.1.52
   GM2A-GM2 + H2O => GM2A + GM3 + N-acetylgalactosamine  (lysosome)
   Genes: HEXB or HEXD or HEXA

9. exo-alpha-sialidase (GM3) (MAR00826), EC 3.2.1.18
   GM3 + H2O => LacCer pool + N-acetylneuraminate  (lysosome)
   Genes: NEU2 or NEU3 or NEU4 or NEU1

10. Acylneuraminyl hydrolase (MAR00834), EC 3.2.1.18
   H2O + GM4 => D-galactosyl-N-acylsphingosine + H+ + N-acetylneuraminate  (lysosome)
   Genes: NEU2 or NEU3 or NEU4 or NEU1

11. 3'-Phosphoadenylylsulfate:galactosylceramide 3'-sulfotransferase (MAR00792), EC 2.8.2.11
   D-galactosyl-N-acylsphingosine + PAPS => H+ + PAP + sulfatide  (lysosome)
   Genes: GAL3ST1

12. Sulfatide sulfohydrolase (MAR00790), EC 3.1.6.8
   H2O + sulfatide => D-galactosyl-N-acylsphingosine + H+ + sulfate  (lysosome)
   Genes: ARSD or ARSA or ARSL

13. galactosylceramidase (D-galactosyl-N-acylsphingosine) (MAR00793), EC 3.2.1.46
   D-galactosyl-N-acylsphingosine + H2O => ceramide pool + glucose  (lysosome)
   Genes: GALC

14. galactosylceramidase (psychosine) (MAR00914), EC 3.2.1.46
   H2O + psychosine => galactose + sphingosine  (lysosome)
   Genes: GALC
   Evidence: PMID 8281145

15. 3'-Phosphoadenylylsulfate:galactosylsphingosine sulfotransferase (MAR00915), EC 2.8.2.11
   PAPS + psychosine <=> H+ + PAP + psychosine sulfate  (cytosol)
   Genes: GAL3ST1
   Evidence: PMID 1330860, 1330860, 1330860, 1330860

16. UDP-alpha-D-galactose:N-acylsphingosine D-galactosyltransferase (MAR00919), EC 2.4.1.47
   ceramide pool + UDP-galactose => D-galactosyl-N-acylsphingosine + H+ + UDP  (cytosol)
   Genes: UGT8
   Evidence: PMID 9125199, 423891, 423891, 423891, 9125199, 9125199

17. D-galactosyl-N-acylsphingosine to digalactosylceramide conversion (MAR00924), EC 2.4.1.-
   D-galactosyl-N-acylsphingosine + UDP-galactose => digalactosylceramide + H+ + UDP  (cytosol)
   Genes: GLT8D1 or B4GALT7 or B4GALT1 or B4GALT2 or A4GNT or B4GALT6 or GLT8D2 or B4GALT4 or GCNT7 or GBGT1 or B4GALT5 or B4GALT3 or B3GALT2 or B4GALNT2 or MGAT5B or B3GALT1 or B3GALT5 or B3GLCT or POFUT4 or GLT6D1 or B3GNT9 or ALG1L2
   Evidence: PMID 7930586, 7930586, 7930586

18. UDP-alpha-D-galactose:N-acylsphingosine D-galactosyltransferase (MAR00920), EC 2.4.1.47
   ceramide pool + UDP-galactose => D-galactosyl-N-acylsphingosine + H+ + UDP  (Golgi apparatus)
   Genes: UGT8
   Evidence: PMID 9125199, 423891, 423891, 423891, 9125199, 9125199

19. D-galactosyl-N-acylsphingosine to digalactosylceramide conversion (MAR00925), EC 2.4.1.-
   D-galactosyl-N-acylsphingosine + UDP-galactose => digalactosylceramide + H+ + UDP  (Golgi apparatus)
   Genes: GLT8D1 or B4GALT7 or POMGNT1 or B4GALT1 or GALNT7 or B4GALT2 or A4GNT or B4GALT6 or PIGZ or GLT8D2 or B4GALT4 or GCNT7 or GBGT1 or B3GNT7 or B4GALT5 or B4GALT3 or B3GALT2 or STT3B or B4GALNT2 or B3GALT1 or POFUT3 or B4GALNT4 or B3GALT5 or FUT4 or POFUT4 or GLT6D1 or B3GNT9 or ALG1L2
   Evidence: PMID 7930586, 7930586, 7930586

20. UDP-alpha-D-galactose:N-acylsphingosine D-galactosyltransferase (MAR00921), EC 2.4.1.47
   ceramide pool + UDP-galactose => D-galactosyl-N-acylsphingosine + H+ + UDP  (endoplasmic reticulum)
   Genes: UGT8
   Evidence: PMID 9125199, 423891, 423891, 423891, 9125199, 9125199

21. glucosylceramide pool to LacCer pool conversion (MAR00926), EC 2.4.1.-
   glucosylceramide pool + UDP-galactose => H+ + LacCer pool + UDP  (cytosol)
   Genes: GLT8D1 or B4GALT7 or B4GALT1 or B4GALT2 or A4GNT or B4GALT6 or GLT8D2 or B4GALT4 or GCNT7 or GBGT1 or B4GALT5 or B4GALT3 or B3GALT2 or B4GALNT2 or B3GALT1 or FUT9 or B3GNT3 or B4GALNT4 or B3GALT5 or FUT4 or POFUT4 or GLT6D1 or B3GNT9 or ALG1L2
   Evidence: PMID 11172001, 11172001, 11172001

22. N-Acylsphingosine Galactosyltransferase (MAR03248), EC 2.4.1.47
   ceramide pool + UDP-galactose => D-galactosyl-N-acylsphingosine + H+ + UDP  (extracellular)
   Evidence: PMID 423891, 9125199

23. N-Acylsphingosine Galactosyltransferase (MAR03249), EC 2.4.1.47
   ceramide pool + UDP-galactose => D-galactosyl-N-acylsphingosine + H+ + UDP  (nucleus)
   Evidence: PMID 423891, 9125199

24. Galactosylceramide Sulfotransferase (MAR03251), EC 2.8.2.11
   PAPS + psychosine => H+ + PAP + psychosine sulfate  (Golgi apparatus)
   Genes: GAL3ST1
   Evidence: PMID 1330860

25. Galactosylceramide Sulfotransferase (MAR03253), EC 2.8.2.11
   LacCer pool + PAPS => lactosylceramide sulfate + PAP  (Golgi apparatus)
   Genes: GAL3ST1
   Evidence: PMID 1330860

Genes: GBA1, SAPCD1, ARSD, ARSA, ARSL, GAL3ST1, GALC, STS, SMPD3, SMPD2, SMPD4, SMPD1, ENPP7, GLA, PSAP, HEXB, HEXD, HEXA, NEU2, NEU3, NEU4, NEU1, LCT, GLB1L, GLB1, TMPPE, GM2A, UGT8, GLT8D1, B4GALT7, B4GALT1, B4GALT2, A4GNT, B4GALT6, GLT8D2, B4GALT4, GCNT7, GBGT1, B4GALT5, B4GALT3, B3GALT2, B4GALNT2, MGAT5B, B3GALT1, B3GALT5, B3GLCT, POFUT4, GLT6D1, B3GNT9, ALG1L2, POMGNT1, GALNT7, PIGZ, B3GNT7, STT3B, POFUT3, B4GALNT4, FUT4, FUT9, B3GNT3